2014_06_23_model (marichards/methanococcus): Porphyrin and chlorophyll metabolism
Organism: an organism or community that the file does not name
41 reactions and 31 genes.
The model file names no subsystems; reactions are grouped by the subsystem or pathway that their identifiers have in BiGG, VMH, KEGG or MetaCyc, so a group may be only a fragment of its pathway.

- NADP + Precorrin_6B ⇌ H + Precorrin_6A + NADPH in the cytosol. precorrin-6Y:NADP+ oxidoreductase (EC 1.3.1.54), encoded by mmp0599.
- 2 H + Siroheme ⇌ Sirohydrochlorin + Fe2 in the cytosol. S-Adenosyl-L-methionine:uroporphyrin-III C-methyltransferase (EC 4.99.1.4), encoded by mmp0089.
- Fe2 + Protoporphyrin → 2 H + Heme in the cytosol. Protoporphyrin ferro-lyase (EC 4.99.1.1), no gene assigned.
- 4 H + 4 Fe2 + O2 → 2 H2O + 4 fe3 in the cytosol. Fe(II):oxygen oxidoreductase (EC 1.16.3.1), no gene assigned.
- Sirohydrochlorin + Co2 ⇌ Cobalt-precorrin_2 in the cytosol. sirohydrochlorin cobalt-lyase (EC 4.99.1.3), encoded by mmp0164.
- NAD + Precorrin_2 ⇌ H + NADH + Sirohydrochlorin in the cytosol. S-Adenosyl-L-methionine:uroporphyrin-III C-methyltransferase (EC 1.3.1.76), encoded by mmp00966 or mmp0089.
- Dimethylbenzimidazole + Nicotinate_ribonucleotide ⇌ H + Niacin + alpha-Ribazole_5'-phosphate in the cytosol. Nicotinate-nucleotide:dimethylbenzimidazole (EC 2.4.2.21), encoded by mmp0338.
- H2O + alpha-Ribazole_5'-phosphate → H + Phosphate + alpha-Ribazole in the cytosol. alpha-ribazole 5-phosphate phosphatase (EC 3.1.3.73), no gene assigned.
- Adenosylcobinamide-GDP + alpha-Ribazole → GMP + Calomide in the cytosol. Adenosylcobalamin 5'-phosphate synthase (EC 2.7.8.26), encoded by mmp0938.
- 2 5-Aminolevulinate → H + 2 H2O + Porphobilinogen in the cytosol. 5-Aminolevulinate hydro-lyase(adding 5-aminolevulinate and (EC 4.2.1.24), encoded by mmp1258.
- H2O + 4 Porphobilinogen → 4 NH3 + Hydroxymethylbilane in the cytosol. Porphobilinogen ammonia-lyase (polymerizing) (EC 2.5.1.61, 4.3.1.8), encoded by mmp0872.
- Hydroxymethylbilane ⇌ H2O + UroporphyrinogenIII in the cytosol. Hydroxymethylbilane hydro-lyase(cyclizing) (EC 4.2.1.75), encoded by mmp0394.
- 2 S-Adenosyl-L-methionine + UroporphyrinogenIII ⇌ 2 H + 2 S-Adenosyl-homocysteine + Precorrin_2 in the cytosol. S-Adenosyl-L-methionine:uroporphyrin-III C-methyltransferase (EC 2.1.1.107), encoded by mmp0966.
- H + Precorrin_2 + S-Adenosyl-L-methionine ⇌ S-Adenosyl-homocysteine + Precorrin_3A in the cytosol. S-Adenosyl-L-methionine:precorrin-4 C20-methyltransferase (EC 2.1.1.130), encoded by mmp0319.
- S-Adenosyl-L-methionine + Cobalt-precorrin_7 ⇌ CO2 + S-Adenosyl-homocysteine + Cobalt-precorrin_8 in the cytosol. rxn07589 (EC 2.1.1.196), encoded by mmp1221.
- Cobalt-precorrin_8 ⇌ Cobyrinate in the cytosol. precorrin-8X methylmutase (EC 5.4.1.2, 5.4.99.60), encoded by mmp0330.
- 2 H2O + 2 ATP + 2 L-Glutamine + Cobyrinate ⇌ 2 H + 2 Phosphate + 2 ADP + 2 L-Glutamate + CobIIyrinate_diamide in the cytosol. rxn06979 (EC 6.3.5.11), encoded by mmp001478 or mmp001477 or mmp0028.
- 2 CobIIyrinate_diamide + FMNH2 → 2 H + FMN + 2 CobIyrinate_diamide in the cytosol. cob(II)yrinic acid-a,c-diamide:FMN oxidoreductase (EC 1.16.8.1), encoded by mmp0115.
- ATP + CobIyrinate_diamide → Triphosphate + Adenosyl_cobyrinate_diamide in the cytosol. ATP:cob(I)yrinic acid-a,c-diamide Cobeta-adenosyltransferase (EC 2.5.1.17), no gene assigned.
- 4 H2O + 4 ATP + 4 L-Glutamine + Adenosyl_cobyrinate_diamide → 4 H + 4 Phosphate + 4 ADP + 4 L-Glutamate + Adenosylcobyric_acid in the cytosol. adenosylcobyric acid synthase (glutamine-hydrolysing) (EC 6.3.5.10), encoded by mmp1215.
- H + ATP + L-Glutamate + tRNA-Glu → PPi + AMP + L-Glutamyl-tRNA-Glu in the cytosol. L-Glutamate:tRNA(Glu) ligase (AMP-forming) (EC 6.1.1.17, 6.1.1.24), encoded by mmp1011.
- H + NADPH + L-Glutamyl-tRNA-Glu ⇌ NADP + L-Glutamate1-semialdehyde + tRNA-Glu in the cytosol. L-glutamate-semialdehyde: NADP+ (EC 1.2.1.70), encoded by mmp0088.
- 5-Aminolevulinate ⇌ L-Glutamate1-semialdehyde in the cytosol. (S)-4-Amino-5-oxopentanoate 4,5-aminomutase (EC 5.4.3.8), encoded by mmp0224.
- Cobalt-precorrin_5B + S-Adenosyl-L-methionine ⇌ H + S-Adenosyl-homocysteine + Cobalt-precorrin_6 in the cytosol. rxn07587 (EC 2.1.1.195), encoded by mmp1203.
- H + NADPH + Cobalt-precorrin_6 ⇌ NADP + Cobalt-precorrin_6B in the cytosol. precorrin-6A reductase (EC 1.3.1.54), encoded by mmp0599.
- S-Adenosyl-L-methionine + Cobalt-precorrin_6B ⇌ H + S-Adenosyl-homocysteine + Cobalt-precorrin_7 in the cytosol. rxn07588 (EC 2.1.1.-, 2.1.1.132), encoded by mmp1227.
- Precorrin_6B + 2 S-Adenosyl-L-methionine ⇌ 2 H + CO2 + 2 S-Adenosyl-homocysteine + Precorrin_8 in the cytosol. S-Adenosyl-L-methionine:1-precorrin-6Y C5,15-methyltransferase (EC 2.1.1.132), encoded by mmp1227 or mmp1221.
- H + Precorrin_8 ⇌ Hydrogenobyrinate in the cytosol. Precorrin 8X 11,12-methylmutase (EC 5.4.1.2, 5.4.99.61), encoded by mmp0330.
- S-Adenosyl-L-methionine + Precorrin_4 ⇌ H + S-Adenosyl-homocysteine + Precorrin_5 in the cytosol. S-adenosyl-L-methionine:precorrin-4 C11 methyltransferase (EC 2.1.1.133), encoded by mmp1662.
- S-Adenosyl-L-methionine + Cobalt-precorrin_4 ⇌ Cobalt-precorrin_5 + S-Adenosyl-homocysteine in the cytosol. cobalt-precorrin-4 methyltransferase (EC 2.1.1.133), encoded by mmp1662.
- H2O + Cobalt-precorrin_5 ⇌ H + Cobalt-precorrin_5B + Acetaldehyde in the cytosol. rxn07586 (EC 3.7.1.12), encoded by mmp1591.
- S-Adenosyl-L-methionine + Precorrin_3B ⇌ 2 H + S-Adenosyl-homocysteine + Precorrin_4 in the cytosol. S-Adenosyl-L-methionine:precorrin-3B C17-methyltransferase (EC 2.1.1.131), encoded by mmp0953.
- S-Adenosyl-L-methionine + Cobalt-precorrin_3 ⇌ H + S-Adenosyl-homocysteine + Cobalt-precorrin_4 in the cytosol. precorrin-3B C17-methyltransferase (EC 2.1.1.131), encoded by mmp0953.
- 4 H + UroporphyrinogenIII → 4 CO2 + CoproporphyrinogenIII in the cytosol. Uroporphyrinogen-III carboxy-lyase (EC 4.1.1.37), encoded by mmp830 and mmp1150.
- 2 H + O2 + CoproporphyrinogenIII → 2 CO2 + 2 H2O + ProtoporphyrinogenIX in the cytosol. Coproporphyrinogen:oxygen oxidoreductase(decarboxylating) (EC 1.3.3.3), no gene assigned.
- 3 O2 + 2 ProtoporphyrinogenIX → 6 H2O + 2 Protoporphyrin in the cytosol. Protoporphyrinogen-IX:oxygen oxidoreductase (EC 1.3.3.4), encoded by mmp0768.
- H + L-Threonine_phosphate → CO2 + R-1-Aminopropan-2-yl_phosphate in the cytosol. L-threonine-O-3-phosphate carboxy-lyase (EC 4.1.1.81), encoded by mmp0231.
- ATP + Cobinamide → 2 H + Triphosphate + Adenosyl_cobinamide in the cytosol. ATP:cobinamide Cobeta-adenosyltransferase (EC 2.5.1.17), no gene assigned.
- ATP + Adenosyl_cobinamide → H + ADP + Adenosyl_cobinamide_phosphate in the cytosol. Adenosyl cobinamide kinase (EC 2.7.1.156), no gene assigned.
- H + GTP + Adenosyl_cobinamide_phosphate → PPi + Adenosylcobinamide-GDP in the cytosol. Adenosyl cobinamide phosphate guanyltransferase (EC 2.7.7.62), no gene assigned.
- H + Phosphate + ADP + Adenosyl_cobinamide → ATP + Adenosylcobyric_acid + 1-Aminopropan-2-ol in the cytosol. adenosylcobyric acid:(R)-1-aminopropan-2-ol ligase (ADP-forming) (EC 6.3.1.10), encoded by mmp0951.

Genes: mmp0599, mmp1591, mmp0089, mmp0319, mmp1221, mmp0338, mmp0330, mmp0164, mmp1203, mmp1258, mmp1227, mmp1662, mmp0966, mmp00966, mmp0224, mmp0231, mmp001478, mmp001477, mmp0028, mmp0872, mmp0088, mmp1011, mmp0953, mmp0394, mmp830, mmp1150, mmp0951, mmp0115, mmp0768, mmp1215, mmp0938